# Penicillin and cephalosporin biosynthesis - Bacillus subtilis subsp. subtilis BSP1
KEGG pathway bsl00311
Organism: Bacillus subtilis subsp. subtilis BSP1 (Prokaryotes > Bacteria > Bacilli > Bacillus)
Genes are placed on KEGG's reference pathway by orthology. The organism may not use every step.
Class: Metabolism > Biosynthesis of other secondary metabolites

Reactions
  Cephalosporin C => Deacetylcephalosporin C. Cephalosporin C + H2O <=> Deacetylcephalosporin C + Acetate (R03062, EC 3.1.1.41). Catalysed by cephalosporin-C deacetylase: A7A1_1880.
  Penicillin => 6-Aminopenicillanate. Penicillin + H2O <=> Carboxylate + 6-Aminopenicillanate (R02170, EC 3.5.1.11). Catalysed by penicillin V amidase: A7A1_1988.
  Penicillin => Penicilloic acid. Penicillin + H2O <=> Penicilloic acid (R06363, EC 3.5.2.6). Catalysed by beta-lactamase class A: A7A1_2750.
